One subsystem of reduced_model_S30 (LewisLabUCSD/iCHO3K), a genome-scale metabolic model of an organism or community that the file does not name: 4 reactions.

Boundary reactions, lysosome, both ways: 2',3'-Cyclic AMP.
Boundary reactions, endoplasmic reticulum, both ways: glycophosphatidylinositol (gpi)-anchored protein precursor.
Boundary reactions, Golgi apparatus, both ways: protein-linked serine or threonine residue (o-glycosylation site).
Boundary reactions, nucleus, both ways: dna cytosine.

Subsystem: INTRACELLULAR SOURCE/SINK